Organism: Homo sapiens

Associated metabolites
PA(18:1(11Z)/20:4(5Z,8Z,11Z,13E)+=O(15)); PA(18:1(11Z)/20:4(5Z,8Z,11Z,13E)-OH(15S)); PA(18:1(11Z)/20:4(5Z,8Z,11Z,14Z)); PA(18:1(11Z)/20:4(5Z,8Z,11Z,14Z)-OH(16R)); PA(18:1(11Z)/20:4(5Z,8Z,11Z,14Z)-OH(17)); PA(18:1(11Z)/20:4(5Z,8Z,11Z,14Z)-OH(18R)); PA(18:1(11Z)/20:4(5Z,8Z,11Z,14Z)-OH(19S)); PA(18:1(11Z)/20:4(5Z,8Z,11Z,14Z)-OH(20)); PA(18:1(11Z)/20:4(6E,8Z,11Z,13E)-2OH(5S,15S)); PA(18:1(11Z)/20:4(6E,8Z,11Z,14Z)+=O(5)); PA(18:1(11Z)/20:4(6E,8Z,11Z,14Z)-OH(5S)); PA(18:1(11Z)/20:4(6Z,8E,10E,14Z)-2OH(5S,12R)); PA(18:1(11Z)/20:4(7E,9E,11Z,13E)-3OH(5S,6R,15S)); PA(18:1(11Z)/20:4(8Z,11Z,14Z,17Z)); PA(18:1(11Z)/20:4(8Z,11Z,14Z,17Z)-2OH(5S,6R)); PA(18:1(11Z)/20:5(5Z,8Z,10E,14Z,17Z)-OH(12)); PA(18:1(11Z)/20:5(5Z,8Z,11Z,14Z,16E)-OH(18)); PA(18:1(11Z)/20:5(5Z,8Z,11Z,14Z,16E)-OH(18R)); PA(18:1(11Z)/20:5(5Z,8Z,11Z,14Z,17Z)); PA(18:1(11Z)/20:5(6E,8Z,11Z,14Z,17Z)-OH(5)); PA(18:1(11Z)/20:5(7Z,9Z,11E,13E,17Z)-3OH(5,6,15)); PA(18:1(11Z)/22:0); PA(18:1(11Z)/22:1(13Z)); PA(18:1(11Z)/22:2(13Z,16Z)); PA(18:1(11Z)/22:4(7Z,10Z,13Z,16Z)); PA(18:1(11Z)/22:5(4Z,7Z,10Z,13Z,16Z)); PA(18:1(11Z)/22:5(4Z,7Z,10Z,13Z,19Z)-O(16,17)); PA(18:1(11Z)/22:5(7Z,10Z,13Z,16Z,19Z)); PA(18:1(11Z)/22:6(4Z,7Z,10Z,12E,16Z,19Z)-OH(14)); PA(18:1(11Z)/22:6(4Z,7Z,10Z,13E,15E,19Z)-OH(17)); PA(18:1(11Z)/22:6(4Z,7Z,10Z,13Z,16Z,19Z)); PA(18:1(11Z)/22:6(4Z,7Z,11E,13Z,15E,19Z)-2OH(10S,17)); PA(18:1(11Z)/22:6(4Z,8Z,10Z,13Z,16Z,19Z)-OH(7)); PA(18:1(11Z)/22:6(5Z,7Z,10Z,13Z,16Z,19Z)-OH(4)); PA(18:1(11Z)/22:6(5Z,8E,10Z,13Z,15E,19Z)-2OH(7S, 17S)); PA(18:1(11Z)/24:0); PA(18:1(11Z)/24:1(15Z)); PA(18:1(11Z)/5-iso PGF2VI); PA(18:1(11Z)/6 keto-PGF1alpha); PA(18:1(11Z)/LTE4); PA(18:1(11Z)/PGD1); PA(18:1(11Z)/PGD2); PA(18:1(11Z)/PGE1); PA(18:1(11Z)/PGE2); PA(18:1(11Z)/PGF1alpha); PA(18:1(11Z)/PGF2alpha); PA(18:1(11Z)/PGJ2); PA(18:1(11Z)/TXB2); PA(18:1(12Z)-2OH(9,10)/10:0); PA(18:1(12Z)-2OH(9,10)/12:0); PA(18:1(12Z)-2OH(9,10)/13:0); PA(18:1(12Z)-2OH(9,10)/14:0); PA(18:1(12Z)-2OH(9,10)/14:1(9Z)); PA(18:1(12Z)-2OH(9,10)/15:0); PA(18:1(12Z)-2OH(9,10)/16:0); PA(18:1(12Z)-2OH(9,10)/16:1(9Z)); PA(18:1(12Z)-2OH(9,10)/17:0); PA(18:1(12Z)-2OH(9,10)/18:0); PA(18:1(12Z)-2OH(9,10)/18:1(11Z)); PA(18:1(12Z)-2OH(9,10)/18:1(9Z)); PA(18:1(12Z)-2OH(9,10)/18:2(9Z,11Z)); PA(18:1(12Z)-2OH(9,10)/18:2(9Z,12Z)); PA(18:1(12Z)-2OH(9,10)/18:3(6Z,9Z,12Z)); PA(18:1(12Z)-2OH(9,10)/18:3(9Z,12Z,15Z)); PA(18:1(12Z)-2OH(9,10)/18:4(6Z,9Z,12Z,15Z)); PA(18:1(12Z)-2OH(9,10)/19:0); PA(18:1(12Z)-2OH(9,10)/19:2(10Z,13Z)); PA(18:1(12Z)-2OH(9,10)/20:0); PA(18:1(12Z)-2OH(9,10)/20:1(11Z)); PA(18:1(12Z)-2OH(9,10)/20:2(11Z,14Z)); PA(18:1(12Z)-2OH(9,10)/20:3(5Z,8Z,11Z)); PA(18:1(12Z)-2OH(9,10)/20:3(8Z,11Z,14Z)); PA(18:1(12Z)-2OH(9,10)/20:4(5Z,8Z,11Z,14Z)); PA(18:1(12Z)-2OH(9,10)/20:4(8Z,11Z,14Z,17Z)); PA(18:1(12Z)-2OH(9,10)/20:5(5Z,8Z,11Z,14Z,17Z)); PA(18:1(12Z)-2OH(9,10)/21:0); PA(18:1(12Z)-2OH(9,10)/22:0); PA(18:1(12Z)-2OH(9,10)/22:1(13Z)); PA(18:1(12Z)-2OH(9,10)/22:2(13Z,16Z)); PA(18:1(12Z)-2OH(9,10)/22:4(7Z,10Z,13Z,16Z)); PA(18:1(12Z)-2OH(9,10)/22:5(4Z,7Z,10Z,13Z,16Z)); PA(18:1(12Z)-2OH(9,10)/22:5(7Z,10Z,13Z,16Z,19Z)); PA(18:1(12Z)-2OH(9,10)/22:6(4Z,7Z,10Z,13Z,16Z,19Z)); PA(18:1(12Z)-2OH(9,10)/24:0); PA(18:1(12Z)-2OH(9,10)/24:1(15Z)); PA(18:1(12Z)-2OH(9,10)/2:0); PA(18:1(12Z)-2OH(9,10)/8:0); PA(18:1(12Z)-2OH(9,10)/a-13:0); PA(18:1(12Z)-2OH(9,10)/a-15:0); PA(18:1(12Z)-2OH(9,10)/a-17:0); PA(18:1(12Z)-2OH(9,10)/a-21:0); PA(18:1(12Z)-2OH(9,10)/a-25:0); PA(18:1(12Z)-2OH(9,10)/i-12:0); PA(18:1(12Z)-2OH(9,10)/i-13:0); PA(18:1(12Z)-2OH(9,10)/i-14:0); PA(18:1(12Z)-2OH(9,10)/i-15:0); PA(18:1(12Z)-2OH(9,10)/i-16:0); PA(18:1(12Z)-2OH(9,10)/i-17:0); PA(18:1(12Z)-2OH(9,10)/i-18:0); PA(18:1(12Z)-2OH(9,10)/i-19:0); PA(18:1(12Z)-2OH(9,10)/i-20:0); PA(18:1(12Z)-2OH(9,10)/i-21:0); PA(18:1(12Z)-2OH(9,10)/i-22:0); PA(18:1(12Z)-2OH(9,10)/i-24:0); PA(18:1(12Z)-2OH(9,10)/P-16:0); PA(18:1(12Z)-O(9S,10R)/10:0); PA(18:1(12Z)-O(9S,10R)/12:0); PA(18:1(12Z)-O(9S,10R)/13:0); PA(18:1(12Z)-O(9S,10R)/14:0); PA(18:1(12Z)-O(9S,10R)/14:1(9Z)); PA(18:1(12Z)-O(9S,10R)/15:0); PA(18:1(12Z)-O(9S,10R)/16:0); PA(18:1(12Z)-O(9S,10R)/16:1(9Z)); PA(18:1(12Z)-O(9S,10R)/17:0); PA(18:1(12Z)-O(9S,10R)/18:0); PA(18:1(12Z)-O(9S,10R)/18:1(11Z)); PA(18:1(12Z)-O(9S,10R)/18:1(9Z)); PA(18:1(12Z)-O(9S,10R)/18:2(9Z,11Z)); PA(18:1(12Z)-O(9S,10R)/18:2(9Z,12Z)); PA(18:1(12Z)-O(9S,10R)/18:3(6Z,9Z,12Z)); PA(18:1(12Z)-O(9S,10R)/18:3(9Z,12Z,15Z)); PA(18:1(12Z)-O(9S,10R)/18:4(6Z,9Z,12Z,15Z)); PA(18:1(12Z)-O(9S,10R)/19:0); PA(18:1(12Z)-O(9S,10R)/19:2(10Z,13Z)); PA(18:1(12Z)-O(9S,10R)/20:0); PA(18:1(12Z)-O(9S,10R)/20:1(11Z)); PA(18:1(12Z)-O(9S,10R)/20:2(11Z,14Z)); PA(18:1(12Z)-O(9S,10R)/20:3(5Z,8Z,11Z)); PA(18:1(12Z)-O(9S,10R)/20:3(8Z,11Z,14Z)); PA(18:1(12Z)-O(9S,10R)/20:4(5Z,8Z,11Z,14Z)); PA(18:1(12Z)-O(9S,10R)/20:4(8Z,11Z,14Z,17Z)); PA(18:1(12Z)-O(9S,10R)/20:5(5Z,8Z,11Z,14Z,17Z)); PA(18:1(12Z)-O(9S,10R)/21:0); PA(18:1(12Z)-O(9S,10R)/22:0); PA(18:1(12Z)-O(9S,10R)/22:1(13Z)); PA(18:1(12Z)-O(9S,10R)/22:2(13Z,16Z)); PA(18:1(12Z)-O(9S,10R)/22:4(7Z,10Z,13Z,16Z)); PA(18:1(12Z)-O(9S,10R)/22:5(4Z,7Z,10Z,13Z,16Z)); PA(18:1(12Z)-O(9S,10R)/22:5(7Z,10Z,13Z,16Z,19Z)); PA(18:1(12Z)-O(9S,10R)/22:6(4Z,7Z,10Z,13Z,16Z,19Z)); PA(18:1(12Z)-O(9S,10R)/24:0); PA(18:1(12Z)-O(9S,10R)/24:1(15Z)); PA(18:1(12Z)-O(9S,10R)/2:0); PA(18:1(12Z)-O(9S,10R)/8:0); PA(18:1(12Z)-O(9S,10R)/a-13:0); PA(18:1(12Z)-O(9S,10R)/a-15:0); PA(18:1(12Z)-O(9S,10R)/a-17:0); PA(18:1(12Z)-O(9S,10R)/a-21:0); PA(18:1(12Z)-O(9S,10R)/a-25:0); PA(18:1(12Z)-O(9S,10R)/i-12:0); PA(18:1(12Z)-O(9S,10R)/i-13:0); PA(18:1(12Z)-O(9S,10R)/i-14:0); PA(18:1(12Z)-O(9S,10R)/i-15:0); PA(18:1(12Z)-O(9S,10R)/i-16:0); PA(18:1(12Z)-O(9S,10R)/i-17:0); PA(18:1(12Z)-O(9S,10R)/i-18:0); PA(18:1(12Z)-O(9S,10R)/i-19:0); PA(18:1(12Z)-O(9S,10R)/i-20:0); PA(18:1(12Z)-O(9S,10R)/i-21:0); PA(18:1(12Z)-O(9S,10R)/i-22:0); PA(18:1(12Z)-O(9S,10R)/i-24:0); PA(18:1(12Z)-O(9S,10R)/P-16:0); PA(18:1(9Z)-O(12,13)/10:0); PA(18:1(9Z)-O(12,13)/12:0); PA(18:1(9Z)-O(12,13)/13:0); PA(18:1(9Z)-O(12,13)/14:0); PA(18:1(9Z)-O(12,13)/14:1(9Z)); PA(18:1(9Z)-O(12,13)/15:0); PA(18:1(9Z)-O(12,13)/16:0); PA(18:1(9Z)-O(12,13)/16:1(9Z)); PA(18:1(9Z)-O(12,13)/17:0); PA(18:1(9Z)-O(12,13)/18:0); PA(18:1(9Z)-O(12,13)/18:1(11Z)); PA(18:1(9Z)-O(12,13)/18:1(9Z)); PA(18:1(9Z)-O(12,13)/18:2(9Z,11Z)); PA(18:1(9Z)-O(12,13)/18:2(9Z,12Z)); PA(18:1(9Z)-O(12,13)/18:3(6Z,9Z,12Z)); PA(18:1(9Z)-O(12,13)/18:3(9Z,12Z,15Z)); PA(18:1(9Z)-O(12,13)/18:4(6Z,9Z,12Z,15Z)); PA(18:1(9Z)-O(12,13)/19:0); PA(18:1(9Z)-O(12,13)/19:2(10Z,13Z)); PA(18:1(9Z)-O(12,13)/20:0); PA(18:1(9Z)-O(12,13)/20:1(11Z)); PA(18:1(9Z)-O(12,13)/20:2(11Z,14Z)); PA(18:1(9Z)-O(12,13)/20:3(5Z,8Z,11Z)); PA(18:1(9Z)-O(12,13)/20:3(8Z,11Z,14Z)); PA(18:1(9Z)-O(12,13)/20:4(5Z,8Z,11Z,14Z)); PA(18:1(9Z)-O(12,13)/20:4(8Z,11Z,14Z,17Z)); PA(18:1(9Z)-O(12,13)/20:5(5Z,8Z,11Z,14Z,17Z)); PA(18:1(9Z)-O(12,13)/21:0); PA(18:1(9Z)-O(12,13)/22:0); PA(18:1(9Z)-O(12,13)/22:1(13Z)); PA(18:1(9Z)-O(12,13)/22:2(13Z,16Z)); PA(18:1(9Z)-O(12,13)/22:4(7Z,10Z,13Z,16Z)); PA(18:1(9Z)-O(12,13)/22:5(4Z,7Z,10Z,13Z,16Z)); PA(18:1(9Z)-O(12,13)/22:5(7Z,10Z,13Z,16Z,19Z)); PA(18:1(9Z)-O(12,13)/22:6(4Z,7Z,10Z,13Z,16Z,19Z)); PA(18:1(9Z)-O(12,13)/24:0); PA(18:1(9Z)-O(12,13)/24:1(15Z)); PA(18:1(9Z)-O(12,13)/2:0); PA(18:1(9Z)-O(12,13)/8:0); PA(18:1(9Z)-O(12,13)/a-13:0); PA(18:1(9Z)-O(12,13)/a-15:0); PA(18:1(9Z)-O(12,13)/a-17:0); PA(18:1(9Z)-O(12,13)/a-21:0); PA(18:1(9Z)-O(12,13)/a-25:0); PA(18:1(9Z)-O(12,13)/i-12:0); PA(18:1(9Z)-O(12,13)/i-13:0); PA(18:1(9Z)-O(12,13)/i-14:0); PA(18:1(9Z)-O(12,13)/i-15:0); PA(18:1(9Z)-O(12,13)/i-16:0); PA(18:1(9Z)-O(12,13)/i-17:0); PA(18:1(9Z)-O(12,13)/i-18:0); PA(18:1(9Z)-O(12,13)/i-19:0); PA(18:1(9Z)-O(12,13)/i-20:0); PA(18:1(9Z)-O(12,13)/i-21:0); PA(18:1(9Z)-O(12,13)/i-22:0); PA(18:1(9Z)-O(12,13)/i-24:0); PA(18:1(9Z)-O(12,13)/P-16:0); PA(18:1(9Z)/14:0); PA(18:1(9Z)/14:1(9Z)); PA(18:1(9Z)/15:0); PA(18:1(9Z)/16:0); PA(18:1(9Z)/16:1(9Z)); PA(18:1(9Z)/18:0); PA(18:1(9Z)/18:1(12Z)-2OH(9,10)); PA(18:1(9Z)/18:1(12Z)-O(9S,10R)); PA(18:1(9Z)/18:1(9Z)-O(12,13)); PA(18:1(9Z)/18:2(10E,12Z)+=O(9)); PA(18:1(9Z)/18:2(9Z,11E)+=O(13)); PA(18:1(9Z)/18:2(9Z,12Z)); PA(18:1(9Z)/18:3(10,12,15)-OH(9)); PA(18:1(9Z)/18:3(6Z,9Z,12Z)); PA(18:1(9Z)/18:3(9,11,15)-OH(13)); PA(18:1(9Z)/18:3(9Z,12Z,15Z)); PA(18:1(9Z)/18:4(6Z,9Z,12Z,15Z)); PA(18:1(9Z)/20:0); PA(18:1(9Z)/20:1(11Z)); PA(18:1(9Z)/20:2(11Z,14Z)); PA(18:1(9Z)/20:3(5Z,11Z,14Z)-O(8,9)); PA(18:1(9Z)/20:3(5Z,8Z,11Z)); PA(18:1(9Z)/20:3(5Z,8Z,11Z)-O(14R,15S)); PA(18:1(9Z)/20:3(5Z,8Z,14Z)-O(11S,12R)); PA(18:1(9Z)/20:3(6,8,11)-OH(5)); PA(18:1(9Z)/20:3(8Z,11Z,14Z)); PA(18:1(9Z)/20:3(8Z,11Z,14Z)-2OH(5,6)); PA(18:1(9Z)/20:3(8Z,11Z,14Z)-O(5,6)); PA(18:1(9Z)/20:4(5E,8Z,12Z,14Z)-OH(11R)); PA(18:1(9Z)/20:4(5Z,7E,11Z,14Z)-OH(9)); PA(18:1(9Z)/20:4(5Z,8Z,10E,14Z)-OH(12S)); PA(18:1(9Z)/20:4(5Z,8Z,11Z,13E)+=O(15)); PA(18:1(9Z)/20:4(5Z,8Z,11Z,13E)-OH(15S)); PA(18:1(9Z)/20:4(5Z,8Z,11Z,14Z)); PA(18:1(9Z)/20:4(5Z,8Z,11Z,14Z)-OH(16R)); PA(18:1(9Z)/20:4(5Z,8Z,11Z,14Z)-OH(17)); PA(18:1(9Z)/20:4(5Z,8Z,11Z,14Z)-OH(18R)); PA(18:1(9Z)/20:4(5Z,8Z,11Z,14Z)-OH(19S)); PA(18:1(9Z)/20:4(5Z,8Z,11Z,14Z)-OH(20)); PA(18:1(9Z)/20:4(6E,8Z,11Z,13E)-2OH(5S,15S)); PA(18:1(9Z)/20:4(6E,8Z,11Z,14Z)+=O(5)); PA(18:1(9Z)/20:4(6E,8Z,11Z,14Z)-OH(5S)); PA(18:1(9Z)/20:4(6Z,8E,10E,14Z)-2OH(5S,12R)); PA(18:1(9Z)/20:4(7E,9E,11Z,13E)-3OH(5S,6R,15S)); PA(18:1(9Z)/20:4(8Z,11Z,14Z,17Z)); PA(18:1(9Z)/20:4(8Z,11Z,14Z,17Z)-2OH(5S,6R)); PA(18:1(9Z)/20:5(5Z,8Z,10E,14Z,17Z)-OH(12)); PA(18:1(9Z)/20:5(5Z,8Z,11Z,14Z,16E)-OH(18)); PA(18:1(9Z)/20:5(5Z,8Z,11Z,14Z,16E)-OH(18R)); PA(18:1(9Z)/20:5(5Z,8Z,11Z,14Z,17Z)); PA(18:1(9Z)/20:5(6E,8Z,11Z,14Z,17Z)-OH(5)); PA(18:1(9Z)/20:5(7Z,9Z,11E,13E,17Z)-3OH(5,6,15)); PA(18:1(9Z)/22:0); PA(18:1(9Z)/22:1(13Z)); PA(18:1(9Z)/22:2(13Z,16Z)); PA(18:1(9Z)/22:4(7Z,10Z,13Z,16Z)); PA(18:1(9Z)/22:5(4Z,7Z,10Z,13Z,16Z)); PA(18:1(9Z)/22:5(4Z,7Z,10Z,13Z,19Z)-O(16,17)); PA(18:1(9Z)/22:5(7Z,10Z,13Z,16Z,19Z)); PA(18:1(9Z)/22:6(4Z,7Z,10Z,12E,16Z,19Z)-OH(14)); PA(18:1(9Z)/22:6(4Z,7Z,10Z,13E,15E,19Z)-OH(17)); PA(18:1(9Z)/22:6(4Z,7Z,10Z,13Z,16Z,19Z)); PA(18:1(9Z)/22:6(4Z,7Z,11E,13Z,15E,19Z)-2OH(10S,17)); PA(18:1(9Z)/22:6(4Z,8Z,10Z,13Z,16Z,19Z)-OH(7)); PA(18:1(9Z)/22:6(5Z,7Z,10Z,13Z,16Z,19Z)-OH(4)); PA(18:1(9Z)/22:6(5Z,8E,10Z,13Z,15E,19Z)-2OH(7S, 17S)); PA(18:1(9Z)/24:0); PA(18:1(9Z)/24:1(15Z)); PA(18:1(9Z)/5-iso PGF2VI); PA(18:1(9Z)/6 keto-PGF1alpha); PA(18:1(9Z)/LTE4); PA(18:1(9Z)/PGD1); PA(18:1(9Z)/PGD2); PA(18:1(9Z)/PGE1); PA(18:1(9Z)/PGE2); PA(18:1(9Z)/PGF1alpha); PA(18:1(9Z)/PGF2alpha); PA(18:1(9Z)/PGJ2); PA(18:1(9Z)/TXB2); PA(18:2(10E,12Z)+=O(9)/10:0); PA(18:2(10E,12Z)+=O(9)/12:0); PA(18:2(10E,12Z)+=O(9)/13:0); PA(18:2(10E,12Z)+=O(9)/14:0); PA(18:2(10E,12Z)+=O(9)/14:1(9Z)); PA(18:2(10E,12Z)+=O(9)/15:0); PA(18:2(10E,12Z)+=O(9)/16:0); PA(18:2(10E,12Z)+=O(9)/16:1(9Z)); PA(18:2(10E,12Z)+=O(9)/17:0); PA(18:2(10E,12Z)+=O(9)/18:0); PA(18:2(10E,12Z)+=O(9)/18:1(11Z)); PA(18:2(10E,12Z)+=O(9)/18:1(9Z)); PA(18:2(10E,12Z)+=O(9)/18:2(9Z,11Z)); PA(18:2(10E,12Z)+=O(9)/18:2(9Z,12Z)); PA(18:2(10E,12Z)+=O(9)/18:3(6Z,9Z,12Z)); PA(18:2(10E,12Z)+=O(9)/18:3(9Z,12Z,15Z)); PA(18:2(10E,12Z)+=O(9)/18:4(6Z,9Z,12Z,15Z)); PA(18:2(10E,12Z)+=O(9)/19:0); PA(18:2(10E,12Z)+=O(9)/19:2(10Z,13Z)); PA(18:2(10E,12Z)+=O(9)/20:0); PA(18:2(10E,12Z)+=O(9)/20:1(11Z)); PA(18:2(10E,12Z)+=O(9)/20:2(11Z,14Z)); PA(18:2(10E,12Z)+=O(9)/20:3(5Z,8Z,11Z)); PA(18:2(10E,12Z)+=O(9)/20:3(8Z,11Z,14Z)); PA(18:2(10E,12Z)+=O(9)/20:4(5Z,8Z,11Z,14Z)); PA(18:2(10E,12Z)+=O(9)/20:4(8Z,11Z,14Z,17Z)); PA(18:2(10E,12Z)+=O(9)/20:5(5Z,8Z,11Z,14Z,17Z)); PA(18:2(10E,12Z)+=O(9)/21:0); PA(18:2(10E,12Z)+=O(9)/22:0); PA(18:2(10E,12Z)+=O(9)/22:1(13Z)); PA(18:2(10E,12Z)+=O(9)/22:2(13Z,16Z)); PA(18:2(10E,12Z)+=O(9)/22:4(7Z,10Z,13Z,16Z)); PA(18:2(10E,12Z)+=O(9)/22:5(4Z,7Z,10Z,13Z,16Z)); PA(18:2(10E,12Z)+=O(9)/22:5(7Z,10Z,13Z,16Z,19Z)); PA(18:2(10E,12Z)+=O(9)/22:6(4Z,7Z,10Z,13Z,16Z,19Z)); PA(18:2(10E,12Z)+=O(9)/24:0); PA(18:2(10E,12Z)+=O(9)/24:1(15Z)); PA(18:2(10E,12Z)+=O(9)/2:0); PA(18:2(10E,12Z)+=O(9)/8:0); PA(18:2(10E,12Z)+=O(9)/a-13:0); PA(18:2(10E,12Z)+=O(9)/a-15:0); PA(18:2(10E,12Z)+=O(9)/a-17:0); PA(18:2(10E,12Z)+=O(9)/a-21:0); PA(18:2(10E,12Z)+=O(9)/a-25:0); PA(18:2(10E,12Z)+=O(9)/i-12:0); PA(18:2(10E,12Z)+=O(9)/i-13:0); PA(18:2(10E,12Z)+=O(9)/i-14:0); PA(18:2(10E,12Z)+=O(9)/i-15:0); PA(18:2(10E,12Z)+=O(9)/i-16:0); PA(18:2(10E,12Z)+=O(9)/i-17:0); PA(18:2(10E,12Z)+=O(9)/i-18:0); PA(18:2(10E,12Z)+=O(9)/i-19:0); PA(18:2(10E,12Z)+=O(9)/i-20:0); PA(18:2(10E,12Z)+=O(9)/i-21:0); PA(18:2(10E,12Z)+=O(9)/i-22:0); PA(18:2(10E,12Z)+=O(9)/i-24:0); PA(18:2(10E,12Z)+=O(9)/P-16:0); PA(18:2(9Z,11E)+=O(13)/10:0); PA(18:2(9Z,11E)+=O(13)/12:0); PA(18:2(9Z,11E)+=O(13)/13:0); PA(18:2(9Z,11E)+=O(13)/14:0); PA(18:2(9Z,11E)+=O(13)/14:1(9Z)); PA(18:2(9Z,11E)+=O(13)/15:0); PA(18:2(9Z,11E)+=O(13)/16:0); PA(18:2(9Z,11E)+=O(13)/16:1(9Z)); PA(18:2(9Z,11E)+=O(13)/17:0); PA(18:2(9Z,11E)+=O(13)/18:0); PA(18:2(9Z,11E)+=O(13)/18:1(11Z)); PA(18:2(9Z,11E)+=O(13)/18:1(9Z)); PA(18:2(9Z,11E)+=O(13)/18:2(9Z,11Z)); PA(18:2(9Z,11E)+=O(13)/18:2(9Z,12Z)); PA(18:2(9Z,11E)+=O(13)/18:3(6Z,9Z,12Z)); PA(18:2(9Z,11E)+=O(13)/18:3(9Z,12Z,15Z)); PA(18:2(9Z,11E)+=O(13)/18:4(6Z,9Z,12Z,15Z)); PA(18:2(9Z,11E)+=O(13)/19:0); PA(18:2(9Z,11E)+=O(13)/19:2(10Z,13Z)); PA(18:2(9Z,11E)+=O(13)/20:0); PA(18:2(9Z,11E)+=O(13)/20:1(11Z)); PA(18:2(9Z,11E)+=O(13)/20:2(11Z,14Z)); PA(18:2(9Z,11E)+=O(13)/20:3(5Z,8Z,11Z)); PA(18:2(9Z,11E)+=O(13)/20:3(8Z,11Z,14Z)); PA(18:2(9Z,11E)+=O(13)/20:4(5Z,8Z,11Z,14Z)); PA(18:2(9Z,11E)+=O(13)/20:4(8Z,11Z,14Z,17Z)); PA(18:2(9Z,11E)+=O(13)/20:5(5Z,8Z,11Z,14Z,17Z)); PA(18:2(9Z,11E)+=O(13)/21:0); PA(18:2(9Z,11E)+=O(13)/22:0); PA(18:2(9Z,11E)+=O(13)/22:1(13Z)); PA(18:2(9Z,11E)+=O(13)/22:2(13Z,16Z)); PA(18:2(9Z,11E)+=O(13)/22:4(7Z,10Z,13Z,16Z)); PA(18:2(9Z,11E)+=O(13)/22:5(4Z,7Z,10Z,13Z,16Z)); PA(18:2(9Z,11E)+=O(13)/22:5(7Z,10Z,13Z,16Z,19Z)); PA(18:2(9Z,11E)+=O(13)/22:6(4Z,7Z,10Z,13Z,16Z,19Z)); PA(18:2(9Z,11E)+=O(13)/24:0); PA(18:2(9Z,11E)+=O(13)/24:1(15Z)); PA(18:2(9Z,11E)+=O(13)/2:0); PA(18:2(9Z,11E)+=O(13)/8:0); PA(18:2(9Z,11E)+=O(13)/a-13:0); PA(18:2(9Z,11E)+=O(13)/a-15:0); PA(18:2(9Z,11E)+=O(13)/a-17:0); PA(18:2(9Z,11E)+=O(13)/a-21:0); PA(18:2(9Z,11E)+=O(13)/a-25:0); PA(18:2(9Z,11E)+=O(13)/i-12:0); PA(18:2(9Z,11E)+=O(13)/i-13:0); PA(18:2(9Z,11E)+=O(13)/i-14:0); PA(18:2(9Z,11E)+=O(13)/i-15:0); PA(18:2(9Z,11E)+=O(13)/i-16:0); PA(18:2(9Z,11E)+=O(13)/i-17:0); PA(18:2(9Z,11E)+=O(13)/i-18:0); PA(18:2(9Z,11E)+=O(13)/i-19:0); PA(18:2(9Z,11E)+=O(13)/i-20:0); PA(18:2(9Z,11E)+=O(13)/i-21:0); PA(18:2(9Z,11E)+=O(13)/i-22:0); PA(18:2(9Z,11E)+=O(13)/i-24:0); PA(18:2(9Z,11E)+=O(13)/P-16:0); PA(18:2(9Z,11Z)/18:1(12Z)-2OH(9,10)); PA(18:2(9Z,11Z)/18:1(12Z)-O(9S,10R)); PA(18:2(9Z,11Z)/18:1(9Z)-O(12,13)); PA(18:2(9Z,11Z)/18:2(10E,12Z)+=O(9)); PA(18:2(9Z,11Z)/18:2(9Z,11E)+=O(13)); PA(18:2(9Z,11Z)/18:3(10,12,15)-OH(9)); PA(18:2(9Z,11Z)/18:3(9,11,15)-OH(13)); PA(18:2(9Z,11Z)/20:3(5Z,11Z,14Z)-O(8,9)); PA(18:2(9Z,11Z)/20:3(5Z,8Z,11Z)-O(14R,15S)); PA(18:2(9Z,11Z)/20:3(5Z,8Z,14Z)-O(11S,12R)); PA(18:2(9Z,11Z)/20:3(6,8,11)-OH(5)); PA(18:2(9Z,11Z)/20:3(8Z,11Z,14Z)-2OH(5,6)); PA(18:2(9Z,11Z)/20:3(8Z,11Z,14Z)-O(5,6)); PA(18:2(9Z,11Z)/20:4(5E,8Z,12Z,14Z)-OH(11R)); PA(18:2(9Z,11Z)/20:4(5Z,7E,11Z,14Z)-OH(9)); PA(18:2(9Z,11Z)/20:4(5Z,8Z,10E,14Z)-OH(12S)); PA(18:2(9Z,11Z)/20:4(5Z,8Z,11Z,13E)+=O(15)); PA(18:2(9Z,11Z)/20:4(5Z,8Z,11Z,13E)-OH(15S)); PA(18:2(9Z,11Z)/20:4(5Z,8Z,11Z,14Z)-OH(16R)); PA(18:2(9Z,11Z)/20:4(5Z,8Z,11Z,14Z)-OH(17)); PA(18:2(9Z,11Z)/20:4(5Z,8Z,11Z,14Z)-OH(18R)); PA(18:2(9Z,11Z)/20:4(5Z,8Z,11Z,14Z)-OH(19S)); PA(18:2(9Z,11Z)/20:4(5Z,8Z,11Z,14Z)-OH(20)); PA(18:2(9Z,11Z)/20:4(6E,8Z,11Z,13E)-2OH(5S,15S)); PA(18:2(9Z,11Z)/20:4(6E,8Z,11Z,14Z)+=O(5)); PA(18:2(9Z,11Z)/20:4(6E,8Z,11Z,14Z)-OH(5S)); PA(18:2(9Z,11Z)/20:4(6Z,8E,10E,14Z)-2OH(5S,12R)); PA(18:2(9Z,11Z)/20:4(7E,9E,11Z,13E)-3OH(5S,6R,15S)); PA(18:2(9Z,11Z)/20:4(8Z,11Z,14Z,17Z)-2OH(5S,6R)); PA(18:2(9Z,11Z)/20:5(5Z,8Z,10E,14Z,17Z)-OH(12)); PA(18:2(9Z,11Z)/20:5(5Z,8Z,11Z,14Z,16E)-OH(18)); PA(18:2(9Z,11Z)/20:5(5Z,8Z,11Z,14Z,16E)-OH(18R)); PA(18:2(9Z,11Z)/20:5(6E,8Z,11Z,14Z,17Z)-OH(5)); PA(18:2(9Z,11Z)/20:5(7Z,9Z,11E,13E,17Z)-3OH(5,6,15)); PA(18:2(9Z,11Z)/22:5(4Z,7Z,10Z,13Z,19Z)-O(16,17)); PA(18:2(9Z,11Z)/22:6(4Z,7Z,10Z,12E,16Z,19Z)-OH(14)); PA(18:2(9Z,11Z)/22:6(4Z,7Z,10Z,13E,15E,19Z)-OH(17)); PA(18:2(9Z,11Z)/22:6(4Z,7Z,11E,13Z,15E,19Z)-2OH(10S,17)); PA(18:2(9Z,11Z)/22:6(4Z,8Z,10Z,13Z,16Z,19Z)-OH(7)); PA(18:2(9Z,11Z)/22:6(5Z,7Z,10Z,13Z,16Z,19Z)-OH(4)); PA(18:2(9Z,11Z)/22:6(5Z,8E,10Z,13Z,15E,19Z)-2OH(7S, 17S)); PA(18:2(9Z,11Z)/5-iso PGF2VI); PA(18:2(9Z,11Z)/6 keto-PGF1alpha); PA(18:2(9Z,11Z)/LTE4); PA(18:2(9Z,11Z)/PGD1); PA(18:2(9Z,11Z)/PGD2); PA(18:2(9Z,11Z)/PGE1); PA(18:2(9Z,11Z)/PGE2); PA(18:2(9Z,11Z)/PGF1alpha); PA(18:2(9Z,11Z)/PGF2alpha); PA(18:2(9Z,11Z)/PGJ2); PA(18:2(9Z,11Z)/TXB2); PA(18:2(9Z,12Z)/14:0); PA(18:2(9Z,12Z)/14:1(9Z)); PA(18:2(9Z,12Z)/15:0); PA(18:2(9Z,12Z)/16:0); PA(18:2(9Z,12Z)/16:1(9Z)); PA(18:2(9Z,12Z)/18:0); PA(18:2(9Z,12Z)/18:1(11Z)); PA(18:2(9Z,12Z)/18:1(12Z)-2OH(9,10)); PA(18:2(9Z,12Z)/18:1(12Z)-O(9S,10R)); PA(18:2(9Z,12Z)/18:1(9Z)); PA(18:2(9Z,12Z)/18:1(9Z)-O(12,13)); PA(18:2(9Z,12Z)/18:2(10E,12Z)+=O(9)); PA(18:2(9Z,12Z)/18:2(9Z,11E)+=O(13)); PA(18:2(9Z,12Z)/18:2(9Z,12Z)); PA(18:2(9Z,12Z)/18:3(10,12,15)-OH(9)); PA(18:2(9Z,12Z)/18:3(6Z,9Z,12Z)); PA(18:2(9Z,12Z)/18:3(9,11,15)-OH(13)); PA(18:2(9Z,12Z)/18:3(9Z,12Z,15Z)); PA(18:2(9Z,12Z)/18:4(6Z,9Z,12Z,15Z)); PA(18:2(9Z,12Z)/20:0); PA(18:2(9Z,12Z)/20:1(11Z)); PA(18:2(9Z,12Z)/20:2(11Z,14Z)); PA(18:2(9Z,12Z)/20:3(5Z,11Z,14Z)-O(8,9)); PA(18:2(9Z,12Z)/20:3(5Z,8Z,11Z)); PA(18:2(9Z,12Z)/20:3(5Z,8Z,11Z)-O(14R,15S)); PA(18:2(9Z,12Z)/20:3(5Z,8Z,14Z)-O(11S,12R)); PA(18:2(9Z,12Z)/20:3(6,8,11)-OH(5)); PA(18:2(9Z,12Z)/20:3(8Z,11Z,14Z)); PA(18:2(9Z,12Z)/20:3(8Z,11Z,14Z)-2OH(5,6)); PA(18:2(9Z,12Z)/20:3(8Z,11Z,14Z)-O(5,6)); PA(18:2(9Z,12Z)/20:4(5E,8Z,12Z,14Z)-OH(11R)); PA(18:2(9Z,12Z)/20:4(5Z,7E,11Z,14Z)-OH(9)); PA(18:2(9Z,12Z)/20:4(5Z,8Z,10E,14Z)-OH(12S)); PA(18:2(9Z,12Z)/20:4(5Z,8Z,11Z,13E)+=O(15)); PA(18:2(9Z,12Z)/20:4(5Z,8Z,11Z,13E)-OH(15S)); PA(18:2(9Z,12Z)/20:4(5Z,8Z,11Z,14Z)); PA(18:2(9Z,12Z)/20:4(5Z,8Z,11Z,14Z)-OH(16R)); PA(18:2(9Z,12Z)/20:4(5Z,8Z,11Z,14Z)-OH(17)); PA(18:2(9Z,12Z)/20:4(5Z,8Z,11Z,14Z)-OH(18R)); PA(18:2(9Z,12Z)/20:4(5Z,8Z,11Z,14Z)-OH(19S)); PA(18:2(9Z,12Z)/20:4(5Z,8Z,11Z,14Z)-OH(20)); PA(18:2(9Z,12Z)/20:4(6E,8Z,11Z,13E)-2OH(5S,15S)); PA(18:2(9Z,12Z)/20:4(6E,8Z,11Z,14Z)+=O(5)); PA(18:2(9Z,12Z)/20:4(6E,8Z,11Z,14Z)-OH(5S)); PA(18:2(9Z,12Z)/20:4(6Z,8E,10E,14Z)-2OH(5S,12R)); PA(18:2(9Z,12Z)/20:4(7E,9E,11Z,13E)-3OH(5S,6R,15S)); PA(18:2(9Z,12Z)/20:4(8Z,11Z,14Z,17Z)); PA(18:2(9Z,12Z)/20:4(8Z,11Z,14Z,17Z)-2OH(5S,6R)); PA(18:2(9Z,12Z)/20:5(5Z,8Z,10E,14Z,17Z)-OH(12)); PA(18:2(9Z,12Z)/20:5(5Z,8Z,11Z,14Z,16E)-OH(18)); PA(18:2(9Z,12Z)/20:5(5Z,8Z,11Z,14Z,16E)-OH(18R)); PA(18:2(9Z,12Z)/20:5(5Z,8Z,11Z,14Z,17Z)); PA(18:2(9Z,12Z)/20:5(6E,8Z,11Z,14Z,17Z)-OH(5)); PA(18:2(9Z,12Z)/20:5(7Z,9Z,11E,13E,17Z)-3OH(5,6,15)); PA(18:2(9Z,12Z)/22:0); PA(18:2(9Z,12Z)/22:1(13Z)); PA(18:2(9Z,12Z)/22:2(13Z,16Z)); PA(18:2(9Z,12Z)/22:4(7Z,10Z,13Z,16Z)); PA(18:2(9Z,12Z)/22:5(4Z,7Z,10Z,13Z,16Z)); PA(18:2(9Z,12Z)/22:5(4Z,7Z,10Z,13Z,19Z)-O(16,17)); PA(18:2(9Z,12Z)/22:5(7Z,10Z,13Z,16Z,19Z)); PA(18:2(9Z,12Z)/22:6(4Z,7Z,10Z,12E,16Z,19Z)-OH(14)); PA(18:2(9Z,12Z)/22:6(4Z,7Z,10Z,13E,15E,19Z)-OH(17)); PA(18:2(9Z,12Z)/22:6(4Z,7Z,10Z,13Z,16Z,19Z)); PA(18:2(9Z,12Z)/22:6(4Z,7Z,11E,13Z,15E,19Z)-2OH(10S,17)); PA(18:2(9Z,12Z)/22:6(4Z,8Z,10Z,13Z,16Z,19Z)-OH(7)); PA(18:2(9Z,12Z)/22:6(5Z,7Z,10Z,13Z,16Z,19Z)-OH(4)); PA(18:2(9Z,12Z)/22:6(5Z,8E,10Z,13Z,15E,19Z)-2OH(7S, 17S)); PA(18:2(9Z,12Z)/24:0); PA(18:2(9Z,12Z)/24:1(15Z)); PA(18:2(9Z,12Z)/5-iso PGF2VI); PA(18:2(9Z,12Z)/6 keto-PGF1alpha); PA(18:2(9Z,12Z)/LTE4); PA(18:2(9Z,12Z)/PGD1); PA(18:2(9Z,12Z)/PGD2); PA(18:2(9Z,12Z)/PGE1); PA(18:2(9Z,12Z)/PGE2); PA(18:2(9Z,12Z)/PGF1alpha); PA(18:2(9Z,12Z)/PGF2alpha); PA(18:2(9Z,12Z)/PGJ2); PA(18:2(9Z,12Z)/TXB2); PA(18:3(10,12,15)-OH(9)/10:0); PA(18:3(10,12,15)-OH(9)/12:0); PA(18:3(10,12,15)-OH(9)/13:0); PA(18:3(10,12,15)-OH(9)/14:0); PA(18:3(10,12,15)-OH(9)/14:1(9Z)); PA(18:3(10,12,15)-OH(9)/15:0); PA(18:3(10,12,15)-OH(9)/16:0); PA(18:3(10,12,15)-OH(9)/16:1(9Z)); PA(18:3(10,12,15)-OH(9)/17:0); PA(18:3(10,12,15)-OH(9)/18:0); PA(18:3(10,12,15)-OH(9)/18:1(11Z)); PA(18:3(10,12,15)-OH(9)/18:1(9Z)); PA(18:3(10,12,15)-OH(9)/18:2(9Z,11Z)); PA(18:3(10,12,15)-OH(9)/18:2(9Z,12Z)); PA(18:3(10,12,15)-OH(9)/18:3(6Z,9Z,12Z)); PA(18:3(10,12,15)-OH(9)/18:3(9Z,12Z,15Z)); PA(18:3(10,12,15)-OH(9)/18:4(6Z,9Z,12Z,15Z)); PA(18:3(10,12,15)-OH(9)/19:0); PA(18:3(10,12,15)-OH(9)/19:2(10Z,13Z)); PA(18:3(10,12,15)-OH(9)/20:0); PA(18:3(10,12,15)-OH(9)/20:1(11Z)); PA(18:3(10,12,15)-OH(9)/20:2(11Z,14Z)); PA(18:3(10,12,15)-OH(9)/20:3(5Z,8Z,11Z)); PA(18:3(10,12,15)-OH(9)/20:3(8Z,11Z,14Z)); PA(18:3(10,12,15)-OH(9)/20:4(5Z,8Z,11Z,14Z)); PA(18:3(10,12,15)-OH(9)/20:4(8Z,11Z,14Z,17Z)); PA(18:3(10,12,15)-OH(9)/20:5(5Z,8Z,11Z,14Z,17Z)); PA(18:3(10,12,15)-OH(9)/21:0); PA(18:3(10,12,15)-OH(9)/22:0); PA(18:3(10,12,15)-OH(9)/22:1(13Z)); PA(18:3(10,12,15)-OH(9)/22:2(13Z,16Z)); PA(18:3(10,12,15)-OH(9)/22:4(7Z,10Z,13Z,16Z)); PA(18:3(10,12,15)-OH(9)/22:5(4Z,7Z,10Z,13Z,16Z)); PA(18:3(10,12,15)-OH(9)/22:5(7Z,10Z,13Z,16Z,19Z)); PA(18:3(10,12,15)-OH(9)/22:6(4Z,7Z,10Z,13Z,16Z,19Z)); PA(18:3(10,12,15)-OH(9)/24:0); PA(18:3(10,12,15)-OH(9)/24:1(15Z)); PA(18:3(10,12,15)-OH(9)/2:0); PA(18:3(10,12,15)-OH(9)/8:0); PA(18:3(10,12,15)-OH(9)/a-13:0); PA(18:3(10,12,15)-OH(9)/a-15:0); PA(18:3(10,12,15)-OH(9)/a-17:0); PA(18:3(10,12,15)-OH(9)/a-21:0); PA(18:3(10,12,15)-OH(9)/a-25:0); PA(18:3(10,12,15)-OH(9)/i-12:0); PA(18:3(10,12,15)-OH(9)/i-13:0); PA(18:3(10,12,15)-OH(9)/i-14:0); PA(18:3(10,12,15)-OH(9)/i-15:0); PA(18:3(10,12,15)-OH(9)/i-16:0); PA(18:3(10,12,15)-OH(9)/i-17:0); PA(18:3(10,12,15)-OH(9)/i-18:0); PA(18:3(10,12,15)-OH(9)/i-19:0); PA(18:3(10,12,15)-OH(9)/i-20:0); PA(18:3(10,12,15)-OH(9)/i-21:0); PA(18:3(10,12,15)-OH(9)/i-22:0); PA(18:3(10,12,15)-OH(9)/i-24:0); PA(18:3(10,12,15)-OH(9)/P-16:0); PA(18:3(6Z,9Z,12Z)/14:0); PA(18:3(6Z,9Z,12Z)/14:1(9Z)); PA(18:3(6Z,9Z,12Z)/15:0); PA(18:3(6Z,9Z,12Z)/16:0); PA(18:3(6Z,9Z,12Z)/16:1(9Z)); PA(18:3(6Z,9Z,12Z)/18:0); PA(18:3(6Z,9Z,12Z)/18:1(11Z)); PA(18:3(6Z,9Z,12Z)/18:1(12Z)-2OH(9,10)); PA(18:3(6Z,9Z,12Z)/18:1(12Z)-O(9S,10R)); PA(18:3(6Z,9Z,12Z)/18:1(9Z)); PA(18:3(6Z,9Z,12Z)/18:1(9Z)-O(12,13)); PA(18:3(6Z,9Z,12Z)/18:2(10E,12Z)+=O(9)); PA(18:3(6Z,9Z,12Z)/18:2(9Z,11E)+=O(13)); PA(18:3(6Z,9Z,12Z)/18:2(9Z,12Z)); PA(18:3(6Z,9Z,12Z)/18:3(10,12,15)-OH(9)); PA(18:3(6Z,9Z,12Z)/18:3(6Z,9Z,12Z)); PA(18:3(6Z,9Z,12Z)/18:3(9Z,12Z,15Z)); PA(18:3(6Z,9Z,12Z)/18:4(6Z,9Z,12Z,15Z)); PA(18:3(6Z,9Z,12Z)/20:0); PA(18:3(6Z,9Z,12Z)/20:1(11Z)); PA(18:3(6Z,9Z,12Z)/20:2(11Z,14Z)); PA(18:3(6Z,9Z,12Z)/20:3(5Z,11Z,14Z)-O(8,9)); PA(18:3(6Z,9Z,12Z)/20:3(5Z,8Z,11Z)); PA(18:3(6Z,9Z,12Z)/20:3(5Z,8Z,11Z)-O(14R,15S)); PA(18:3(6Z,9Z,12Z)/20:3(5Z,8Z,14Z)-O(11S,12R)); PA(18:3(6Z,9Z,12Z)/20:3(6,8,11)-OH(5)); PA(18:3(6Z,9Z,12Z)/20:3(8Z,11Z,14Z)); PA(18:3(6Z,9Z,12Z)/20:3(8Z,11Z,14Z)-2OH(5,6)); PA(18:3(6Z,9Z,12Z)/20:3(8Z,11Z,14Z)-O(5,6)); PA(18:3(6Z,9Z,12Z)/20:4(5E,8Z,12Z,14Z)-OH(11R)); PA(18:3(6Z,9Z,12Z)/20:4(5Z,7E,11Z,14Z)-OH(9)); PA(18:3(6Z,9Z,12Z)/20:4(5Z,8Z,10E,14Z)-OH(12S)); PA(18:3(6Z,9Z,12Z)/20:4(5Z,8Z,11Z,13E)+=O(15)); PA(18:3(6Z,9Z,12Z)/20:4(5Z,8Z,11Z,13E)-OH(15S)); PA(18:3(6Z,9Z,12Z)/20:4(5Z,8Z,11Z,14Z)); PA(18:3(6Z,9Z,12Z)/20:4(5Z,8Z,11Z,14Z)-OH(16R)); PA(18:3(6Z,9Z,12Z)/20:4(5Z,8Z,11Z,14Z)-OH(17)); PA(18:3(6Z,9Z,12Z)/20:4(5Z,8Z,11Z,14Z)-OH(18R))

Protein: Phosphatidate phosphatase PPAPDC1A (gene PPAPDC1A, UniProt Q5VZY2, HMDBP07323, locus 10q26.12); also called Phosphatidic acid phosphatase type 2 domain-containing protein 1A (part 2 of 11)